Fatty acid oxidation in Escherichia coli 2726800
Subsystem of AGORA2 Escherichia coli 2726800, a genome-scale metabolic model of Escherichia coli 2726800, version 2.01. It holds 22 reactions and 22 genes.

reaction | equation | compartment | EC | gene rule | PMID
ACACT2r: acetyl-CoA C-acyltransferase (butanoyl-CoA) (r) | Acetyl-CoA + Butanoyl-CoA <-> 3-Oxohexanoyl-CoA + Coenzyme A | cytosol | 2.3.1.16 | (EC2726800_RS14150 or EC2726800_RS14985 or WP_000438743.1 or EC2726800_RS23505 or WP_001507697.1) or (WP_000786521.1 or EC2726800_RS14150 or EC2726800_RS18030 or WP_000656029.1 or EC2726800_RS23505 or EC2726800_RS14985) | -
ACACT3r: acetyl-CoA C-acyltransferase (hexanoyl-CoA) (r) | Acetyl-CoA + Hexanoyl-CoA (n-C6:0CoA) <-> 3-Oxooctanoyl-CoA + Coenzyme A | cytosol | 2.3.1.16 | EC2726800_RS14985 or WP_000438743.1 or EC2726800_RS23505 or WP_001507697.1 or EC2726800_RS14150 | -
ACACT4r: acetyl-CoA C-acyltransferase (octanoyl-CoA) (r) | Acetyl-CoA + Octanoyl-CoA (n-C8:0CoA) <-> 3-Oxodecanoyl-CoA + Coenzyme A | cytosol | 2.3.1.16 | EC2726800_RS14150 or WP_000438743.1 or EC2726800_RS14985 or WP_001507697.1 or EC2726800_RS23505 | -
ACACT5r: acetyl-CoA C-acyltransferase (decanoyl-CoA) (r) | Acetyl-CoA + Decanoyl-CoA (n-C10:0CoA) <-> 3-Oxododecanoyl-CoA + Coenzyme A | cytosol | 2.3.1.16 | WP_000438743.1 or EC2726800_RS14985 or WP_001507697.1 or EC2726800_RS23505 or EC2726800_RS14150 | -
ACACT6r: acetyl-CoA C-acyltransferase (dodecanoyl-CoA) (r) | Acetyl-CoA + Dodecanoyl-CoA (n-C12:0CoA) <-> 3-Oxotetradecanoyl-CoA + Coenzyme A | cytosol | 2.3.1.16 | EC2726800_RS14150 or EC2726800_RS14985 or WP_000438743.1 or EC2726800_RS23505 or WP_001507697.1 | -
ACACT7r: acetyl-CoA C-acyltransferase (tetradecanoyl-CoA) (r) | Acetyl-CoA + Tetradecanoyl-CoA (n-C14:0CoA) <-> 3-oxopalmitoyl-CoA(4-) + Coenzyme A | cytosol | 2.3.1.16 | EC2726800_RS14150 or WP_001507697.1 or EC2726800_RS23505 or WP_000438743.1 or EC2726800_RS14985 | -
ACAH: O-Acylcarnitine acylhydrolase | Water + O-Acylcarnitine <-> R total + L-Carnitine + proton | cytosol | - | EC2726800_RS04830 or WP_000815441.1 | -
CRNCBCT: crotonobetainyl-CoA: carnitine CoA transferase | L-Carnitine + crotonobetainyl-CoA <-> L-Carnitinyl-CoA + crotonobetaine | cytosol | 2.8.3.21 | EC2726800_RS00995 | -
BBTCOAOX: Butyrobetainyl-CoA conversion to crotonobetainyl-CoA | gamma-butyrobetainyl-CoA + Nicotinamide adenine dinucleotide <-> crotonobetainyl-CoA + proton + Nicotinamide adenine dinucleotide - reduced | cytosol | - | - | -
CE4843HYDc: Acylcoa Hydrolase, Cis, Cis-11, 14-Eicosadienoyl Coenzyme A | cis,cis-11,14-eicosadienoyl-CoA + Water -> Coenzyme A + Cis,Cis-11,14-Eicosadienoic Acid + proton | cytosol | - | EC2726800_RS13755 or EC2726800_RS02780 | -
DCOAH: (13Z,16Z)-Docosadi-13,16-enoyl-CoA hydrolase | (13Z,16Z)-Docosadi-13,16-enoyl-CoA + Water <-> Coenzyme A + 13,16-Docosadienoic acid + 2 proton | cytosol | - | EC2726800_RS13755 or EC2726800_RS02780 | -
FA80ACPHi: fatty-acyl-ACP hydrolase | Water + Octanoyl-ACP (n-C8:0ACP) -> acyl carrier protein + proton + octanoate (n-C8:0) | cytosol | 3.1.2.21 | EC2726800_RS13755 or EC2726800_RS02780 | -
ACOATA: Acetyl Coenzyme A Acp Transacylase | acyl carrier protein + Acetyl-CoA <-> Acetyl-ACP + Coenzyme A | cytosol | 2.3.1.38 | EC2726800_RS07175 and EC2726800_RS07195 | -
FAACPH: fatty-acyl-ACP hydrolase | Decanoyl-ACP (n-C10:0ACP) + Water <-> acyl carrier protein + caprate + proton | cytosol | - | EC2726800_RS02780 or EC2726800_RS13755 | -
MCOATA: Malonyl Coenzyme A-Acp Transacylase | acyl carrier protein + Malonyl-CoA <-> Coenzyme A + Malonyl-[acyl-carrier protein] | cytosol | 2.3.1.85 | EC2726800_RS07180 | -
HACLCOAOR: (3S)-3-Hydroxyacyl-CoA:NAD+ oxidoreductase | (S)-3-Hydroxyacyl-CoA + Nicotinamide adenine dinucleotide <-> 3-Oxoacyl-CoA + proton + Nicotinamide adenine dinucleotide - reduced | cytosol | - | EC2726800_RS14980 or EC2726800_RS23510 | -
HBOGOR: (S)-3-Hydroxybutanoate:2-oxoglutarate oxidoreductase | (S)-3-Hydroxybutanoate + 2-Oxoglutarate <-> Acetoacetate + (R)-2-Hydroxyglutarate | cytosol | - | WP_001404072.1 | -
HMR_0366: Palmitoyl Coenzyme A Hydrolase | clupanodonyl CoA + Water -> clupanodonic acid + Coenzyme A + proton | cytosol | 3.1.2.2 | EC2726800_RS02780 or EC2726800_RS13755 | -
HMR_0382: Palmitoyl Coenzyme A Hydrolase | 11Z,14Z,17Z-Eicosatrienoyl Coenzyme A + Water -> 11,14,17-Eicosatrienoic acid + Coenzyme A + proton | cytosol | 3.1.2.2 | EC2726800_RS02780 or EC2726800_RS13755 | -
HMR_0414: Palmitoyl Coenzyme A Hydrolase | adrenyl coenzyme A + Water -> adrenic acid + Coenzyme A + proton | cytosol | 3.1.2.2 | EC2726800_RS13755 or EC2726800_RS02780 | -
PCOAAT: Palmitoyl-CoA:retinol O-acyltransferase | O2 + Palmitoyl-CoA (n-C16:0CoA) + All-trans-Retinol -> Retinyl Palmitate + Coenzyme A + Water | cytosol | - | EC2726800_RS14500 or WP_000086722.1 | -
r0641: (5-Glutamyl)-Peptide:Amino-Acid 5-Glutamyltransferase Arachidonic Acid Metabolism | Water + leukotriene C4(2-) <-> L-glutamate + Leukotriene D4 | cytosol | 3.4.19.14 | WP_000513775.1 | -